Threonine and Lysine Metabolism in an organism or community that the file does not name
Subsystem of SRR9220374.asm1 (Gibbons-Lab/2021_microbiome_course_data), a genome-scale metabolic model of an organism or community that the file does not name. It holds 18 reactions and 31 genes.
The model file names no subsystems; reactions are grouped by the subsystem or pathway that their identifiers have in BiGG, VMH, KEGG or MetaCyc, so a group may be only a fragment of its pathway.

reaction | equation | compartment | EC | gene rule | PMID
Aminopropanol dehydrogenase reversible | Aminoacetone + H+ + Nicotinamide adenine dinucleotide - reduced ⇌ 1-Aminopropan-2-ol + Nicotinamide adenine dinucleotide | cytosol | 1.1.1.75, 2.3.1.37 | k141_12_24 | -
Aspartate kinase | L-Aspartate + ATP ⇌ 4-Phospho-L-aspartate + ADP | cytosol | 2.7.2.4 | k141_12_31 or k141_55_125 or k141_84_34 | -
Aspartate-semialdehyde dehydrogenase | L-Aspartate 4-semialdehyde + Nicotinamide adenine dinucleotide phosphate + Phosphate ⇌ 4-Phospho-L-aspartate + H+ + Nicotinamide adenine dinucleotide phosphate - reduced | cytosol | 1.2.1.11 | k141_17_93 or k141_48_38 | -
L-allo-threonine dehydrogenase | L-Allo-threonine + Nicotinamide adenine dinucleotide phosphate ⇌ L-2-Amino-3-oxobutanoate + H+ + Nicotinamide adenine dinucleotide phosphate - reduced | cytosol | 1.1.1.381 | k141_70_35 | -
Homoserine dehydrogenase (NADPH) | L-Homoserine + Nicotinamide adenine dinucleotide phosphate ⇌ L-Aspartate 4-semialdehyde + H+ + Nicotinamide adenine dinucleotide phosphate - reduced | cytosol | 1.1.1.3 | k141_12_31 or k141_84_34 | -
Dihydrodipicolinate synthase | L-Aspartate 4-semialdehyde + Pyruvate → 2,3-Dihydrodipicolinate + 2 H2O + H+ | cytosol | - | k141_54_99 or k141_91_65 | -
Dihydrodipicolinate reductase (NADPH) | 2,3-Dihydrodipicolinate + H+ + Nicotinamide adenine dinucleotide phosphate - reduced → Nicotinamide adenine dinucleotide phosphate + 2,3,4,5-Tetrahydrodipicolinate | cytosol | 1.3.1.26 | k141_84_63 | -
Tetrahydrodipicolinate succinylase | H2O + Succinyl-CoA + 2,3,4,5-Tetrahydrodipicolinate → Coenzyme A + N-Succinyl-2-L-amino-6-oxoheptanedioate | cytosol | 2.3.1.117 | k141_80_150 or k141_84_205 | -
Succinyldiaminopimelate transaminase | 2-Oxoglutarate + N-Succinyl-LL-2,6-diaminoheptanedioate ⇌ L-Glutamate + N-Succinyl-2-L-amino-6-oxoheptanedioate | cytosol | 2.6.1.17 | k141_16_30 or k141_17_162 or k141_40_32 or k141_54_16 or k141_70_250 or k141_91_135 | -
Homoserine kinase | ATP + L-Homoserine → ADP + H+ + O-Phospho-L-homoserine | cytosol | 2.7.1.39 | k141_84_35 | -
Threonine synthase | H2O + O-Phospho-L-homoserine → Phosphate + L-Threonine | cytosol | 4.2.3.1 | k141_84_36 | -
Threonine aldolase | L-Threonine → Acetaldehyde + Glycine | cytosol | 4.1.2.48, 4.1.2.5 | k141_40_73 or k141_54_158 | -
Phospho-L-threonine phosphatase (periplasmic) | H2O + L-Threonine O-3-phosphate → Phosphate + L-Threonine | periplasm | 3.1.3 | k141_55_81 or k141_80_119 | -
Succinyl-diaminopimelate desuccinylase | H2O + N-Succinyl-LL-2,6-diaminoheptanedioate → LL-2,6-Diaminoheptanedioate + Succinate | cytosol | 3.5.1.18 | k141_54_91 or k141_78_56 | -
Diaminopimelate epimerase | LL-2,6-Diaminoheptanedioate ⇌ Meso-2,6-Diaminoheptanedioate | cytosol | 5.1.1.7 | k141_79_41 | -
Diaminopimelate decarboxylase | Meso-2,6-Diaminoheptanedioate + H+ → CO2 + L-Lysine | cytosol | 4.1.1.20 | k141_78_41 | -
Lysine decarboxylase | H+ + L-Lysine → 1,5-Diaminopentane + CO2 | cytosol | 4.1.1.18 | k141_45_12 or k141_55_10 or k141_84_226 | -
L-allo-Threonine Aldolase | L-Allo-threonine → Acetaldehyde + Glycine | cytosol | - | k141_40_73 or k141_54_158 | -